S91_minglc_871_04-11-2021 (andreas-wagner-uzh/community-assembly-2022): Toluene degradation
Organism: an organism or community that the file does not name
3 reactions.
The model file names no subsystems; reactions are grouped by the subsystem or pathway that their identifiers have in BiGG, VMH, KEGG or MetaCyc, so a group may be only a fragment of its pathway.

- H2O + NAD + 3-Hydroxybenzaldehyde -> NADH + H+ + 3-Hydroxybenzoate in the cytosol. 3-hydroxybenzaldehyde:NAD+ oxidoreductase, no gene assigned.
- NAD + Phenylcarbinol <-> NADH + H+ + Benzaldehyde in the cytosol. Benzyl alcohol:NAD+ oxidoreductase, no gene assigned.
- H2O + NADP + 3-Hydroxybenzaldehyde -> NADPH + H+ + 3-Hydroxybenzoate in the cytosol. 3-hydroxybenzaldehyde:NADP+ oxidoreductase, no gene assigned.